Path2Models BMID000000142169: genome-scale metabolic model of Corynebacterium ulcerans 0102
Generated automatically from KEGG and MetaCyc with the SuBliMinaL Toolbox for the Path2Models project (PMID 24180668). The file also holds 762 placeholder transport steps without genes, one for each metabolite, which are not listed.

The model has 746 reactions, 1467 metabolites and 456 genes. Metabolites by compartment: intracellular 718, extracellular 716, biomass 33.
The model assigns no subsystems; reactions are grouped by the KEGG pathway of their KEGG reaction, so a group may be only a fragment of its pathway. Arrows are two-way because the pipeline did not curate directions.

Subsystems (reactions, genes):
- Purine metabolism: 71, 61
- Porphyrin and chlorophyll metabolism: 46, 32
- Fatty acid biosynthesis: 44, 5
- Pyrimidine metabolism: 41, 42
- Glycolysis / Gluconeogenesis: 35, 32
- Pyruvate metabolism: 30, 28
- Phenylalanine, tyrosine and tryptophan biosynthesis: 29, 22
- Amino sugar and nucleotide sugar metabolism: 28, 27
- Glycine, serine and threonine metabolism: 27, 27
- Alanine, aspartate and glutamate metabolism: 25, 22
- One carbon pool by folate: 25, 14
- Carbon fixation pathways in prokaryotes: 24, 35
- Arginine and proline metabolism: 24, 19
- Valine, leucine and isoleucine biosynthesis: 24, 11
- Citrate cycle (TCA cycle): 23, 20
- Aminoacyl-tRNA biosynthesis: 22, 25
- Methane metabolism: 21, 26
- Pentose phosphate pathway: 20, 17
- Starch and sucrose metabolism: 20, 18
- Cysteine and methionine metabolism: 19, 18
- Folate biosynthesis: 19, 9
- Carbon fixation in photosynthetic organisms: 17, 15
- Reactions with no subsystem: 17, 23
- Pantothenate and CoA biosynthesis: 17, 13
- Terpenoid backbone biosynthesis: 17, 12
- Valine, leucine and isoleucine degradation: 16, 12
- Lysine biosynthesis: 15, 17
- Galactose metabolism: 14, 11
- Glyoxylate and dicarboxylate metabolism: 14, 16
- Peptidoglycan biosynthesis: 14, 10
- Fructose and mannose metabolism: 13, 12
- Ubiquinone and other terpenoid-quinone biosynthesis: 12, 10
- Nicotinate and nicotinamide metabolism: 12, 7
- Nitrogen metabolism: 11, 9
- Riboflavin metabolism: 11, 6
- Histidine metabolism: 10, 12
- Glycerophospholipid metabolism: 10, 9
- Fatty acid degradation: 9, 4
- Propanoate metabolism: 9, 13
- Thiamine metabolism: 9, 8
- Vitamin B6 metabolism: 9, 5
- Butanoate metabolism: 8, 15
- Glutathione metabolism: 7, 7
- Biosynthesis of unsaturated fatty acids: 7, 4
- Fatty acid elongation: 7, 4
- Glycerolipid metabolism: 7, 6
- Biotin metabolism: 7, 7
- Tyrosine metabolism: 6, 8
- D-Glutamine and D-glutamate metabolism: 6, 6
- Phenylalanine metabolism: 6, 5
- Selenocompound metabolism: 6, 4
- Streptomycin biosynthesis: 6, 8
- Inositol phosphate metabolism: 5, 4
- C5-Branched dibasic acid metabolism: 5, 6
- Taurine and hypotaurine metabolism: 4, 5
- Sulfur metabolism: 4, 3
- Lipoic acid metabolism: 4, 2
- Pentose and glucuronate interconversions: 3, 3
- Cyanoamino acid metabolism: 3, 4
- Glucosinolate biosynthesis: 3, 2
- Butirosin and neomycin biosynthesis: 3, 3
- Ascorbate and aldarate metabolism: 2, 3
- Lysine degradation: 2, 2
- Tryptophan metabolism: 2, 2
- Aminobenzoate degradation: 2, 2
- Novobiocin biosynthesis: 2, 4
- Isoquinoline alkaloid biosynthesis: 2, 3
- Tropane, piperidine and pyridine alkaloid biosynthesis: 2, 3
- beta-Alanine metabolism: 2, 2
- Phosphonate and phosphinate metabolism: 2, 2
- D-Alanine metabolism: 2, 2
- Polyketide sugar unit biosynthesis: 2, 2
- Arachidonic acid metabolism: 2, 1
- Chloroalkane and chloroalkene degradation: 2, 1
- Naphthalene degradation: 2, 1
- Limonene and pinene degradation: 2, 1
- Retinol metabolism: 2, 1
- Benzoate degradation: 1, 1
- Biosynthesis of siderophore group nonribosomal peptides: 1, 1
- Atrazine degradation: 1, 3
- Caprolactam degradation: 1, 1
- Benzoxazinoid biosynthesis: 1, 1
- Biosynthesis of vancomycin group antibiotics: 1, 1
- Tetracycline biosynthesis: 1, 2
- Aflatoxin biosynthesis: 1, 2
- Biosynthesis of type II polyketide products: 1, 1
- Linoleic acid metabolism: 1, 1
- Zeatin biosynthesis: 1, 1
- Lipopolysaccharide biosynthesis: 1, 1
- N-Glycan biosynthesis: 1, 1
- Biosynthesis of ansamycins: 1, 1
- Geraniol degradation: 1, 1

Biomass reaction BIOMASS_REACTION: glycine + L-tyrosine zwitterion + L-aspartate(1-) + L-lysinium(1+) + L-threonine zwitterion + L-isoleucine zwitterion + L-leucine zwitterion + L-valine zwitterion + L-argininium(1+) + L-asparagine zwitterion + glutamate(1-) + L-glutamine zwitterion + L-proline + L-histidine zwitterion + L-alanine zwitterion + L-serine + L-cysteine zwitterion + L-methionine zwitterion + L-phenylalanine + L-tryptophan zwitterion + AMP + GMP(3-) + CMP + UMP(2-) + dAMP + dGMP(2-) + dCMP(2-) + dTMP + glycogen + ATP => ADP + phosphate + biomass